One subsystem of 727.972 (emmamglass/PATHGENN), a genome-scale metabolic model of Haemophilus influenzae: 10 reactions and 9 genes.
The model file names no subsystems; reactions are grouped by the subsystem or pathway that their identifiers have in BiGG, VMH, KEGG or MetaCyc, so a group may be only a fragment of its pathway.
The model names genes by KEGG entries, such as hif:HIBPF_03150. These are probably homologs, not this organism's own genes.

1. (E)-4-hydroxy-3-methylbut-2-en-1-yl-diphosphate:oxidized ferredoxin, EC 1.17.7.1
   2-C-methyl-D-erythritol2-4-cyclodiphosphate + 2 Reducedferredoxin + 2 H+ ⇌ 1-Hydroxy-2-methyl-2-butenyl 4-diphosphate + 2 Oxidizedferredoxin + H2O  (cytosol)
   Genes: hif:HIBPF_03150

2. (E)-4-hydroxy-3-methylbut-2-en-1-yl diphosphate reductase, EC 1.17.1.2
   NADH + H+ + 1-Hydroxy-2-methyl-2-butenyl 4-diphosphate → DMAPP + H2O + NAD  (cytosol)
   Genes: hip:CGSHiEE_06935 or sth:STH1670

3. (2E,6E)-farnesyl diphosphate synthetase, EC 2.5.1.1
   Isopentenyldiphosphate + DMAPP → PPi + H+ + Geranyldiphosphate  (cytosol)
   Genes: hif:HIBPF_07870

4. (2E,6E)-farnesyl diphosphate synthase, EC 2.5.1.10
   Geranyldiphosphate + Isopentenyldiphosphate → Farnesyldiphosphate + PPi + H+  (cytosol)
   Genes: hif:HIBPF_07870

5. (2E,6E)-Farnesyl-Diphosphate:Isopentenyl-Diphosphate Farnesyltranstransferase (Adding 5 Isopentenyl Units), EC 2.5.1.90
   5 Isopentenyldiphosphate + Farnesyldiphosphate → 5 PPi + 5 H+ + Farnesylfarnesylgeraniol  (cytosol)
   Genes: hit:NTHI1044

6. (E)-4-hydroxy-3-methylbut-2-en-1-yl diphosphate reductase, EC 1.17.1.2
   NADPH + H+ + 1-Hydroxy-2-methyl-2-butenyl 4-diphosphate → Isopentenyldiphosphate + H2O + NADP  (cytosol)
   Genes: hip:CGSHiEE_06935 or sth:STH1670

7. Di-Trans,Poly-Cis-Decaprenyl-Diphosphate:Isopentenyl-Diphosphate, EC 2.5.1.31
   trans,trans,cis-Geranylgeranyl diphosphate + 7 Isopentenyldiphosphate → Bactoprenyl diphosphate + 7 PPi + 7 H+  (cytosol)
   Genes: hin:HI0920

8. 2-C-methyl-D-erythritol 2,4-cyclodiphosphate synthase, EC 4.6.1.12
   CMP + 2-C-methyl-D-erythritol2-4-cyclodiphosphate → 2-phospho-4--cytidine5-diphospho-2-C-methyl-D-erythritol  (cytosol)
   Genes: hin:HI0671

9. Cdp-Me Kinase, EC 2.7.1.148
   4--cytidine5-diphospho-2-C-methyl-D-erythritol + ATP ⇌ ADP + H+ + 2-phospho-4--cytidine5-diphospho-2-C-methyl-D-erythritol  (cytosol)
   Genes: hif:HIBPF_10090

10. 1-Deoxy-D-xylulose-5-phosphate isomeroreductase, EC 1.1.1.267
   2-C-methyl-D-erythritol4-phosphate + NADP ⇌ NADPH + H+ + 1-deoxy-D-xylulose5-phosphate  (cytosol)
   Genes: hiz:R2866_1586

Subsystem: Terpenoid backbone biosynthesis